SRR9222348.asm1 (Gibbons-Lab/2021_microbiome_course_data): genome-scale metabolic model of an organism or community that the file does not name
File SRR9222348.asm1.xml.gz in the GitHub repository Gibbons-Lab/2021_microbiome_course_data.
Description: This model was built with CarveMe version 1.5.1

The model has 2368 reactions, 1433 metabolites and 676 genes. Metabolites by compartment: cytosol 961, periplasm 241, extracellular space 231.
The model file names no subsystems; reactions are grouped by the subsystem or pathway that their identifiers have in BiGG, VMH, KEGG or MetaCyc, so a group may be only a fragment of its pathway.

Subsystems (reactions, genes):
- Exchange and demand reactions: 224, 0
- Transport, Inner Membrane: 190, 75
- Transport: 133, 87
- Cofactor and Prosthetic Group Biosynthesis: 119, 102
- Alternate Carbon Metabolism: 118, 98
- Glycerophospholipid metabolism: 110, 12
- Nucleotide Salvage Pathway: 108, 50
- Transport, Outer Membrane Porin: 99, 7
- PHAs Metabolism: 95, 3
- Transport, extracellular: 49, 26
- Inorganic Ion Transport and Metabolism: 49, 43
- Reactions with no subsystem: 44, 31
- Cell Envelope Biosynthesis: 43, 27
- Arginine and proline metabolism: 38, 28
- Amino Acid Metabolism: 35, 24
- Transport, Outer Membrane: 32, 10
- Membrane Lipid Metabolism: 29, 14
- Purine and Pyrimidine Biosynthesis: 28, 31
- Glycolysis / Gluconeogenesis: 28, 46
- Methionine Metabolism: 25, 16
- Oxidative Phosphorylation: 25, 22
- Valine, leucine, and isoleucine metabolism: 20, 17
- Histidine metabolism: 20, 17
- Pyruvate metabolism: 20, 25
- Tyrosine, Tryptophan, and Phenylalanine Metabolism: 20, 24
- Pyrimidine metabolism: 20, 5
- Cofactor and Prosthetic Group Metabolism: 19, 20
- Folate Metabolism: 18, 23
- Fatty Acid Metabolism: 18, 10
- Murein Recycling: 17, 11
- Threonine and Lysine Metabolism: 17, 22
- Cysteine Metabolism: 16, 23
- Butanoate metabolism: 16, 15
- Citric Acid Cycle: 16, 17
- Transport, solvent extrusion: 16, 8
- Amino acids and related molecules: 16, 11
- Pentose phosphate pathway: 15, 16
- Lipid Metabolism: 12, 7
- Purine metabolism: 12, 6
- Glycine and Serine Metabolism: 11, 16
- Nucleotide Metabolism: 11, 10
- Nitrogen metabolism: 11, 9
- Xenobiotic tolerance: 11, 4
- Murein Biosynthesis: 11, 6
- ATP-driven transport: 10, 7
- Alternate Carbon and Nitrogen source, Amines and Polyamines Metabolism: 10, 5
- Iron uptake and metabolism: 9, 7
- Glutamate metabolism: 9, 15
- Alanine and Aspartate Metabolism: 8, 14
- Glycine, serine and threonine metabolism: 8, 10
- Polyprenyl Metabolism: 8, 3
- Valine, leucine and isoleucine degradation: 8, 10
- Metabolite Repair: 8, 2
- Fructose and mannose metabolism: 7, 6
- Carbohydrate Metabolism: 7, 4
- Lysine biosynthesis: 7, 4
- Secondary transporters: 7, 6
- Lipids: 7, 7
- Nucleotides: 7, 7
- Fatty acid activation: 7, 7
- Mannan Metabolism: 7, 1
- Methylglyoxal Metabolism: 6, 8
- Selenoamino acid metabolism: 6, 6
- Vitamins and Cofactor Biosynthesis: 6, 4
- Lysine metabolism: 6, 3
- Galactose metabolism: 6, 3
- Folate biosynthesis: 6, 3
- NAD Metabolism: 6, 5
- Energy Production and Conversion: 5, 4
- Fatty Acid Degradation: 5, 8
- Propanoate metabolism: 5, 5
- Redox Metabolism: 5, 5
- Carbohydrates and related molecules: 5, 3
- Central Metabolism: 5, 9
- Anaplerotic Reactions: 5, 5
- Transport, ABC system: 4, 5
- TCA cycle: 4, 8
- Stickland Reaction: 4, 3
- Alginate biosynthesis: 4, 2
- Phenylalanine, tyrosine and tryptophan biosynthesis: 4, 6
- Aromatic Compound degradation: 4, 2
- Starch and sucrose metabolism: 4, 5
- Heavy Metal Tolerance: 4, 2
- Energy Metabolism: 4, 4
- Pyrimidine catabolism: 4, 2
- Fatty acid synthesis: 4, 7
- Terpenoid backbone biosynthesis: 4, 3
- Xylan Metabolism: 4, 1
- Amino acid metabolism: Valine, Leucine and Isoleucine biosynthesis: 3, 3
- Riboflavin metabolism: 3, 4
- Nucleotides and nucleic acids: 3, 1
- Coenzymes and prosthetic groups: 3, 3
- Glycerolipid metabolism: 3, 5
- Sulfur metabolism: 3, 2
- Vitamin B12 and protoheme metabolism: 3, 2
- Glyoxylate and dicarboxylate metabolism: 3, 6
- Alternate Carbon, Ascorbate and Aldarate Metabolism: 3, 0
- Oxidoreduction of electron transfer metabolites: 3, 5
- Glyoxylate Metabolism: 3, 3
- Inositol phosphate metabolism: 3, 3
- Glycolysis: 2, 2
- Pantothenate and CoA biosynthesis: 2, 2
- Ubiquinone and other terpenoid-quinone biosynthesis: 2, 1
- aminophosphonate metabolism: 2, 3
- Phosphonate and phosphinate metabolism: 2, 2
- Purine metabolism (De novo): 2, 2
- beta-Alanine metabolism: 2, 4
- Nicotinate and nicotinamide metabolism: 2, 1
- Transport of unknown mechanism: 2, 0
- Membrane bioenergetics: 2, 3
- One carbon pool by folate: 2, 3
- Glucan Metabolism: 2, 1
- Cell Wall/Membrane/Envelope Metabolism: 2, 2
- Biomass and maintenance functions: 2, 2
- Vitamin B6 metabolism: 2, 1
- Gluconeogenesis: 2, 1
- Inorganic polyphosphates metabolism: 2, 1
- Aminosugar metabolism: 2, 4
- 1 2 Propanediol Catabolism: 1, 0
- Alternate Carbon: 1, 1
- Urea cycle and metabolism of amino groups: 1, 1
- Cofactor and Prosthetic Group Biosynthesis, Thiamine Metabolism: 1, 0
- PHB byosynthesis: 1, 1
- Pentose and glucuronate interconversions: 1, 1
- Alternate Carbon, Butanediol Metabolism: 1, 2
- Vitamins & Cofactor Biosynthesis: 1, 1
- Thiamine metabolism: 1, 1
- Amino acid metabolism: Cysteine and Methionine metabolism: 1, 2
- IMP Biosynthesis: 1, 1
- Ubiquinone Biosynthesis: 1, 1
- Urea cycle/amino group metabolism: 1, 1
- ARG transport: 1, 1
- Alanine, aspartate and glutamate metabolism: 1, 1
- Cell Envelope Biosynthesis, Cellulose Metabolism: 1, 1
- Alternate Carbon and Nitrogen source, Nucleotide Metabolism: 1, 0
- Other Amino Acid Metabolism: 1, 1
- Alternate Carbon and Nitrogen source, D Amino acids Metabolism: 1, 0
- Alternate Carbon and Nitrogen source, Ectoine Metabolism: 1, 1
- Pyrimidine Biosynthesis: 1, 1
- Methionine Salvage: 1, 0
- Methane metabolism: 1, 5
- Photosynthesis: 1, 1
- Cholesterol metabolism: 1, 3
- Lysine degradation: 1, 0
- Putative Transporters: 1, 1
- Photorespiration/Glyoxylate Degredation: 1, 1
- Calvin cycle/Pentose phosphate pathway: 1, 1
- Glutathione metabolism: 1, 1
- Hydrogen production: 1, 2
- Teichoic acid biosynthesis: 1, 1
- Sulfite metabolism: 1, 0
- Citrate cycle (TCA cycle): 1, 1
- Fatty acid elongation: 1, 5
- Laminarine Metabolism: 1, 1
- Cofactor and Prosthetic Group Biosynthesis, Terpenoid backbone biosynthesis: 1, 1
- Cofactor biosynthesis: Folate biosynthesis: 1, 1
- Other: 1, 0
- Nitrite metabolism: 1, 1
- Porphyrin and chlorophyll metabolism: 1, 1
- CoA Biosynthesis: 1, 1
- Translation: 1, 2
- Raffinose Metabolism: 1, 1
- Alternate Carbon source: 1, 1
- ROS Detoxification: 1, 1
- FUM transport: 1, 1
- Tryptophan metabolism: 1, 2
- Channel-type facilitator: 1, 4

Biomass reaction Biomass reaction: 0.000223 10-Formyltetrahydrofolate + 0.513689 L-Alanine + 0.000223 S-Adenosyl-L-methionine + 0.295792 L-Arginine + 0.241055 L-Asparagine + 0.241055 L-Aspartate + 54.1248 ATP + 0.005205 Calcium + 0.005205 Chloride + 0.000576 Coenzyme A + 0.0001 Co2+ + 0.133508 CTP + 0.000709 Copper + 0.09158 L-Cysteine + 0.026166 DATP + 0.027017 DCTP + 0.027017 DGTP + 0.026166 DTTP + 0.000223 Flavin adenine dinucleotide oxidized + 0.006715 Fe2+ + 0.007808 Iron (Fe3+) + 0.26316 L-Glutamine + 0.26316 L-Glutamate + 0.612638 Glycine + 0.215096 GTP + 48.6015 H2O + 0.094738 L-Histidine + 0.290529 L-Isoleucine + 0.195193 Potassium + 0.450531 L-Leucine + 0.343161 L-Lysine + 0.153686 L-Methionine + 0.008675 Magnesium + 0.000223 5,10-Methylenetetrahydrofolate + 0.000691 Manganese + 0.0001 Menaquinol 8 + 0.001831 Nicotinamide adenine dinucleotide + 0.000447 Nicotinamide adenine dinucleotide phosphate + 0.185265 L-Phenylalanine + 0.221055 L-Proline + 0.000223 Pyridoxal 5'-phosphate + 0.000223 Riboflavin C17H20N4O6 + 0.215792 L-Serine + 0.004338 Sulfate + 0.000223 5,6,7,8-Tetrahydrofolate + 0.000223 Thiamine diphosphate + 0.253687 L-Threonine + 0.056843 L-Tryptophan + 0.137896 L-Tyrosine + 0.1 Undecaprenyl-diphospho-N-acetylmuramoyl-(N-acetylglucosamine)-L-ala-D-glu-meso-2,6-diaminopimeloyl-D-ala-D-ala + 0.144104 UTP + 0.423162 L-Valine + 0.000341 Zinc => 53.95 ADP + 53.95 H+ + 53.9457 Phosphate + 0.773903 Diphosphate